Pathway: Glycine, serine and threonine metabolism - Bacillus sp. PVC-6B
KEGG pathway bapv00260
Organism: Bacillus sp. PVC-6B
Derived from the reference map by orthology, which does not show that the pathway is active here.
Only part of this genome's gene assignments is listed here.
Class: Metabolism > Amino acid metabolism

Glycine cleavage system (module M00621, partly present)
1. Glycine + Lipoylprotein => [Protein]-S8-aminomethyldihydrolipoyllysine + CO2. Reaction R03425.
2. [Protein]-S8-aminomethyldihydrolipoyllysine + Tetrahydrofolate <=> Dihydrolipoylprotein + 5,10-Methylenetetrahydrofolate + Ammonia (R04125, EC 2.1.2.10). Catalysed by glycine cleavage system T protein (aminomethyltransferase): gcvT (ACLOAS_11210).
3. Dihydrolipoylprotein => Lipoylprotein. Dihydrolipoylprotein + NAD+ <=> Lipoylprotein + NADH + H+ (R03815, EC 1.8.1.4). Catalysed by dihydrolipoyl dehydrogenase: lpdA (ACLOAS_06570), lpdA (ACLOAS_10990).
4. From the substrate of step 2: Glycine + Tetrahydrofolate => Ammonia + 5,10-Methylenetetrahydrofolate. Glycine + Tetrahydrofolate + NAD+ <=> 5,10-Methylenetetrahydrofolate + Ammonia + CO2 + NADH + H+ (R01221, EC 1.4.1.27). Catalysed by dihydrolipoyl dehydrogenase: lpdA; glycine cleavage system T protein (aminomethyltransferase): gcvT.

Further reactions
  L-Serine => Pyruvate. L-Serine <=> Pyruvate + Ammonia (R00220, EC 4.3.1.19). Catalysed by threonine dehydratase: ilvA (ACLOAS_09815).
  L-Threonine => 2-Oxobutanoate. L-Threonine <=> 2-Oxobutanoate + Ammonia (R00996, EC 4.3.1.19). Catalysed by threonine dehydratase: ilvA.
